Glyoxylate and dicarboxylate metabolism in Lachnospiraceae bacterium UBA5899
Subsystem of 1952106.0 (lanl/friendlyNets), a genome-scale metabolic model of Lachnospiraceae bacterium UBA5899. It holds 3 reactions and 6 genes.
The model file names no subsystems; reactions are grouped by the subsystem or pathway that their identifiers have in BiGG, VMH, KEGG or MetaCyc, so a group may be only a fragment of its pathway.

- Tartrate → H2O + Oxaloacetate in the cytosol. (R,R)-tartrate hydro-lyase (oxaloacetate-forming) (EC 4.2.1.32), encoded by MCX4268194.1 or MCX4268203.1.
- 4-Hydroxy-2-oxoglutarate ⇌ Glyoxalate + Pyruvate in the cytosol. 4-hydroxy-2-oxoglutarate glyoxylate-lyase (pyruvate-forming) (EC 4.1.3.16, 4.1.3.42), encoded by MCX4267636.1 and MCX4267636.1.
- 2-Phosphoglycolate + H2O → Glycolate + Phosphate in the cytosol. 2-Phosphoglycolate phosphohydrolase (EC 3.1.3.18), encoded by MCX4270242.1 or MCX4270045.1 or MCX4267471.1.